One subsystem of Lactobacillus rhamnosus strain 870_LRHA (Tjmoutinho/Lactobacillus), a genome-scale metabolic model of Lacticaseibacillus rhamnosus: 4 reactions and 2 genes.
The model file names no subsystems; reactions are grouped by the subsystem or pathway that their identifiers have in BiGG, VMH, KEGG or MetaCyc, so a group may be only a fragment of its pathway.

reaction | equation | compartment | EC | gene rule | PMID
rxn04779 | H2O + H+ + Cyromazine ⇌ NH3 + N-Cyclopropylammeline | cytosol | 3.5.4.- | 47715__SBML_DOTlSBML_DOT__peg_._682 | -
rxn04780 | H2O + H+ + N-Cyclopropylammeline ⇌ NH3 + N-Cyclopropylammelide | cytosol | 3.5.4.- | 47715__SBML_DOTlSBML_DOT__peg_._682 | -
rxn04781 | H2O + H+ + N-Cyclopropylammelide ⇌ Cyanuric acid + Cyclopropylamine | cytosol | 3.5.4.- | 47715__SBML_DOTlSBML_DOT__peg_._682 | -
biuret amidohydrolase | H2O + Biuret ⇌ NH3 + Allophanate | cytosol | 3.5.1.84 | 47715__SBML_DOTlSBML_DOT__peg_._2956 | -

Subsystem: Atrazine degradation